Cell Envelope Biosynthesis in an organism or community that the file does not name
Subsystem of bin17.mdl (vicru93/Community-scale-metabolic-modelling-in-AD), a genome-scale metabolic model of an organism or community that the file does not name. It holds 7 reactions and 5 genes.
The model file names no subsystems; reactions are grouped by the subsystem or pathway that their identifiers have in BiGG, VMH, KEGG or MetaCyc, so a group may be only a fragment of its pathway.

- ATP + ACP + hexadecenoate → PPi + AMP + 2 H+ + Hexadecenoyl-ACP in the cytosol. acyl-[acyl-carrier-protein] synthetase  (n-C16:1) (EC 6.2.1.20), encoded by bin17.fa_assembly.RAST.CDS.2001 and bin17.fa_assembly.RAST.CDS.2001_mRNA.
- (R)-3-hydroxy-cis-dodec-5-enoyl-[acyl-carrier protein] ⇌ H2O + trans-3-cis-5-dodecenoyl-[acyl-carrier protein] in the cytosol. 3-hydroxyacyl-[acyl-carrier-protein] dehydratase (n-C12:1) (EC 4.2.1.61), encoded by bin17.fa_assembly.RAST.CDS.702_mRNA and bin17.fa_assembly.RAST.CDS.702.
- ATP + ddca + ACP → PPi + AMP + H+ + Dodecanoyl-ACP in the cytosol. laurate-[acyl-carrier-protein] ligase (EC 6.2.1.20), encoded by bin17.fa_assembly.RAST.CDS.2001 and bin17.fa_assembly.RAST.CDS.2001_mRNA.
- R-3-Hydroxyoctadecanoyl-acyl-carrierprotein- ⇌ H2O + trans-octadec-2-enoyl-[acyl-carrier protein] in the cytosol. 3-hydroxyacyl-[acyl-carrier-protein] dehydratase (n-C18:0) (EC 4.2.1.61), encoded by bin17.fa_assembly.RAST.CDS.702_mRNA and bin17.fa_assembly.RAST.CDS.702.
- NADH + H+ + trans-octadec-2-enoyl-[acyl-carrier protein] ⇌ NAD + Octadecanoyl-ACP in the cytosol. enoyl-[acyl-carrier-protein] reductase (NADH) (n-C18:0) (EC 1.3.1.9), encoded by bin17.fa_assembly.RAST.CDS.698.
- ATP + ACP + tetradecenoate → PPi + AMP + 2 H+ + Tetradecenoyl-ACP in the cytosol. acyl-[acyl-carrier-protein] synthetase  (n-C14:1) (EC 6.2.1.20), encoded by bin17.fa_assembly.RAST.CDS.2001 and bin17.fa_assembly.RAST.CDS.2001_mRNA.
- (R)-3-hydroxy-cis-myristol-7-eoyl-[acyl-carrier protein] ⇌ H2O + trans-3-cis-7-myristoleoyl-[acyl-carrier protein] in the cytosol. 3-hydroxyacyl-[acyl-carrier-protein] dehydratase (n-C14:1) (EC 4.2.1.61), encoded by bin17.fa_assembly.RAST.CDS.702_mRNA and bin17.fa_assembly.RAST.CDS.702.